AGORA2 Bacillus cereus VD014: Reactions with no subsystem
Organism: Bacillus cereus VD014
30 reactions and 81 genes.

1. ATP synthase (four protons for one ATP) (ATPS4), EC 3.6.3.14
   ADP [cytosol] + 4 H+ [extracellular space] + phosphate [cytosol] -> ATP [cytosol] + H2O [cytosol] + 3 H+ [cytosol]
   Genes: IIA_RS25395 and (IIA_RS25390 or WP_000847211.1) and unknown genes and IIA_RS25400 and IIA_RS25410 and unknown gene and (IIA_RS22810 or IIA_RS15670 or IIA_RS04315 or IIA_RS25430) and IIA_RS25405

2. cytochrome oxidase bd (ubiquinol-8: 2 protons) (CYTBD), EC 1.10.3.14
   2 H+ [cytosol] + 0.5 O2 [cytosol] + Ubiquinol-8 [cytosol] -> H2O [cytosol] + 2 H+ [extracellular space] + Ubiquinone-8 [cytosol]
   Genes: 1053223.3.1693_17.peg or 1053223.3.1694_19.peg or 1053223.3.4582_17.peg or 1053223.3.4583_19.peg or 1053223.3.4960_17.peg or 1053223.3.4961_19.peg

3. menaquinol oxidase (7:2 protons) (CYTB_B3), EC 1.10.3.12
   4 H+ [cytosol] + Menaquinol 7 [cytosol] + 0.5 O2 [cytosol] -> H2O [cytosol] + 4 H+ [extracellular space] + Menaquinone 7 [cytosol]
   Genes: IIA_RS02975 and IIA_RS02965 and IIA_RS02970 and IIA_RS02980

4. Cytochrome-c reductase (menaquinol 7: 3 protons) (CYOR3), EC 1.10.2.2
   2 Ferricytochrome c [cytosol] + H+ [cytosol] + Menaquinol 7 [cytosol] <-> 2 Ferrocytochrome C [cytosol] + 3 H+ [extracellular space] + Menaquinone 7 [cytosol]
   Genes: IIA_RS06990 and IIA_RS07000 and IIA_RS06995

5. cytochrome-c oxidase (2 protons) (CYO1b), EC 1.9.3.1
   2 Ferrocytochrome C + 2 H+ + 0.5 O2 -> 2 Ferricytochrome c + H2O  (cytosol)
   Genes: IIA_RS18605 or IIA_RS18590 or IIA_RS18600 or IIA_RS18595

6. cytochrome-c oxidase (H+/e- = 2) (CYOO3), EC 1.9.3.1
   2 Ferrocytochrome C [cytosol] + 6 H+ [cytosol] + 0.5 O2 [cytosol] -> 2 Ferricytochrome c [cytosol] + H2O [cytosol] + 4 H+ [extracellular space]
   Genes: IIA_RS18605 and IIA_RS18590 and IIA_RS18600 and IIA_RS18595

7. FMNH2-dependent monooxygenase (FDMO), EC 1.14.14.5
   Reduced FMN + Isethionic acid + O2 -> FMN + glycolaldehyde + H2O + H+ + Sulfite  (cytosol)
   Genes: WP_000422249.1 or WP_000608549.1 or IIA_RS13765 or IIA_RS29055

8. FMNH2-dependent monooxygenase (methanesulfonate) (FDMO2), EC 1.14.14.34, 1.14.14.5, 1.14.14.
   Reduced FMN + methanesulfonate + O2 -> formaldehyde + FMN + H2O + H+ + Sulfite  (cytosol)
   Genes: WP_000608549.1 or WP_000422249.1 or IIA_RS13765 or IIA_RS29055

9. FMNH2-dependent monooxygenase (ethanesulfonate) (FDMO3)
   ethanesulfonate + Reduced FMN + O2 -> Acetaldehyde + FMN + H2O + H+ + Sulfite  (cytosol)
   Genes: IIA_RS29055 or IIA_RS13765 or WP_000608549.1 or WP_000422249.1

10. FMNH2-dependent monooxygenase (butanesulfonate) (FDMO4), EC 1.14.14.5
   butanesulfonate + Reduced FMN + O2 -> Butanal + FMN + H2O + H+ + Sulfite  (cytosol)
   Genes: IIA_RS29055 or WP_000608549.1 or WP_000422249.1 or IIA_RS13765

11. FMN-dependent monooxygenase (hexanesulfonate) (FDMO5)
   Reduced FMN + hexanesulfonate + O2 -> FMN + H2O + H+ + hexanal + Sulfite  (cytosol)
   Genes: IIA_RS13765 or WP_000608549.1 or WP_000422249.1 or IIA_RS29055

12. FMNH2-dependent monooxygenase (sulfoacetate) (FDMO6)
   Reduced FMN + O2 + sulfoacetate -> FMN + glyoxylate + H2O + H+ + Sulfite  (cytosol)
   Genes: IIA_RS29055 or WP_000422249.1 or WP_000608549.1 or IIA_RS13765

13. Fe2 NAD oxidoreductase (FE2DH)
   2 Fe2+ + H+ + NAD+ <-> 2 Fe3+ + NADH  (cytosol)
   Genes: IIA_RS09055 or IIA_RS24210

14. bio1
   0.0079397 10-Formyltetrahydrofolate + 0.0079397 2-Demethylmenaquinone 8 + 0.0079397 5-Methyltetrahydrofolate + 0.0079397 acyl carrier protein + 0.0018061 Peptidoglycan polymer (n subunits) + 0.0079397 Adenosylcobalamin + 0.0018061 Anteisoheptadecanoyllipoteichoic acid (n=24), linked, unsubstituted + 0.0018061 Anteisoheptadecanoyllipoteichoic acid (n=24), linked, N-acetyl-D-glucosamine + 0.0018061 Anteisoheptadecanoyllipoteichoic acid (n=24), linked, D-alanine substituted + 0.0018061 Anteisoheptadecanoyllipoteichoic acid (n=24), linked, glucose substituted + 0.26756 L-alanine + 0.0079397 S-Adenosyl-L-methionine + 0.1934 L-arginine + 0.14833 L-asparagine + 0.14833 L-aspartate + 41.2914 ATP + 0.0079397 calcium(2+) + 0.0079397 Chloride + 0.0085871 cardiolipin (tetraoctadecanoyl, n-C18:0) + 0.0085871 cardiolipin (14-methyl-hexadecanoyl, anteiso-C17) + 0.0085871 cardiolipin (15-methyl-hexadecanoyl, iso-C17) + 0.0079397 CoA + 0.0079397 Co2+ + 0.026124 CTP + 0.0079397 Cu2+ + 0.056954 L-cysteine + 0.017336 dATP + 0.0095415 dCTP + 0.0095415 dGTP + DNA replication + 0.017336 dTTP + 0.0079397 FAD + 0.0079397 Fe2+ + 0.0079397 Fe3+ + 0.261 L-glutamine + 0.261 L-glutamate + 0.40933 Glycine + 0.0018061 glycerol teichoic acid (n=45), linked, unsubstituted + 0.0018061 glycerol teichoic acid (n=45), linked, D-ala substituted + 0.0018061 glycerol teichoic acid (n=45), linked, glucose substituted + 0.0079397 Reduced glutathione + 0.042403 GTP + 41.257 H+ + 0.081948 L-histidine + 0.0018061 Isoheptadecanoyllipoteichoic acid (n=24), linked, unsubstituted + 0.0018061 Isoheptadecanoyllipoteichoic acid (n=24), linked, N-acetyl-D-glucosamine + 0.0018061 Isoheptadecanoyllipoteichoic acid (n=24), linked, D-alanine substituted + 0.0018061 Isoheptadecanoyllipoteichoic acid (n=24), linked, glucose substituted + 0.27043 L-isoleucine + 0.0079397 potassium + 0.34746 L-leucine + 0.3237 L-lysine + 0.1135 L-methionine + 0.0079397 magnesium + 0.0079397 Mn2+ + 0.0079397 Menaquinone 8 + 0.0079397 NAD+ + 0.0079397 NADP+ + 0.0085871 phosphatidylethanolamine (dioctadecanoyl, n-C18:0) + 0.0085871 Phosphatidylethanolamine (14-methyl-hexadecanoyl, anteiso-C17) + 0.0085871 Phosphatidylethanolamine (15-methyl-hexadecanoyl, iso-C17) + 0.0085871 Phosphatidylglycerol (dioctadecanoyl, n-C18:0) + 0.0085871 Phosphatidylglycerol (14-methyl-hexadecanoyl, anteiso-C17) + 0.0085871 Phosphatidylglycerol (15-methyl-hexadecanoyl, iso-C17) + 0.17619 L-phenylalanine + 0.0079397 Protoheme + 0.16103 L-proline + Protein biosynthesis + 0.0079397 Putrescine + 0.0079397 Pyridoxal 5-phosphate + 0.0079397 Ubiquinone-8 + 0.0079397 Riboflavin + RNA transcription + 0.21675 L-serine + 0.0079397 Siroheme + 0.0079397 sulfate + 0.0079397 Spermidine + 0.0018061 Stearoyllipoteichoic acid (n=24), linked, unsubstituted + 0.0018061 Stearoyllipoteichoic acid (n=24), linked, N-acetyl-D-glucosamine + 0.0018061 Stearoyllipoteichoic acid (n=24), linked, D-alanine substituted + 0.0018061 Stearoyllipoteichoic acid (n=24), linked, glucose substituted + 0.0018061 minor teichoic acid (acetylgalactosamine glucose phosphate, n=30) + 0.001806 teichuronic acid (GlcA + GalNac, 45 repeating unit) + 0.0079397 5,6,7,8-Tetrahydrofolate + 0.0079397 Thiamine diphosphate + 0.18684 L-threonine + 0.054496 L-tryptophan + 0.11104 L-tyrosine + 0.0018061 Undecaprenyl diphosphate + 0.001806 UDP-D-glucuronate + 0.028225 UTP + 0.30772 L-valine + 0.0079397 Zinc -> 0.0072242 Peptidoglycan polymer (n-1 subunits) + 41.257 ADP + 0.0079397 apoprotein + Produced biomass + 0.0079397 Cobinamide + 0.0079397 5,6-Dimethylbenzimidazole + 45.354 H2O + 41.2491 phosphate + 0.1849 Diphosphate  (cytosol)

15. flavin reductase (NAD) (FLVRx), EC 1.5.1.36, 1.5.1.41
   H+ + NADH + Riboflavin -> NAD+ + Reduced riboflavin  (cytosol)
   Genes: IIA_RS19840

16. frdo (FRDO), EC 1.18.1.2
   Reduced ferredoxin + NADP+ -> Oxidized ferredoxin + H+ + NADPH  (cytosol)
   Genes: WP_000829786.1 or WP_001078297.1

17. hydrogenase (ubiquinone-8: 2 protons) (HYD1), EC 1.12.99.6
   Hydrogen [cytosol] + 2 H+ [cytosol] + Ubiquinone-8 [cytosol] -> 2 H+ [extracellular space] + Ubiquinol-8 [cytosol]
   Genes: unknown genes and (WP_001286195.1 or IIA_RS24885 or WP_000381974.1 or IIA_RS08690 or WP_000448869.1 or IIA_RS22980) and unknown genes

18. NADH dehydrogenase (ubiquinone-8 ) (NADH5), EC 1.6.5.3
   H+ + NADH + Ubiquinone-8 -> NAD+ + Ubiquinol-8  (cytosol)
   Genes: (WP_001110237.1 or IIA_RS24300 or WP_000215912.1 or IIA_RS23635 or WP_000682076.1 or WP_001048489.1 or IIA_RS23695 or IIA_RS05670 or WP_000856597.1 or WP_000043202.1 or WP_000950438.1) or IIA_RS14900

19. NADH dehydrogenase (ubiquinone-8 & 3.5 protons) (NADH6), EC 1.6.5.3
   4.5 H+ [cytosol] + NADH [cytosol] + Ubiquinone-8 [cytosol] -> 3.5 H+ [extracellular space] + NAD+ [cytosol] + Ubiquinol-8 [cytosol]
   Genes: (IIA_RS09120 or WP_001175551.1) or (IIA_RS25340 and IIA_RS25330 and IIA_RS25365 and unknown genes and IIA_RS25360 and IIA_RS25335 and IIA_RS25325 and IIA_RS25320 and IIA_RS25370 and IIA_RS25345 and IIA_RS25350 and IIA_RS25355 and unknown gene)

20. NADH dehydrogenase (demethylmenaquinone-8 & 2.8 protons) (NADH8), EC 1.6.5.3
   2-Demethylmenaquinone 8 [cytosol] + 3.8 H+ [cytosol] + NADH [cytosol] -> 2-Demethylmenaquinol 8 [cytosol] + 2.8 H+ [extracellular space] + NAD+ [cytosol]
   Genes: IIA_RS09120 or WP_001175551.1

21. NADH dehydrogenase (demethylmenaquinone-8 & 0 protons) (NADH9), EC 1.6.5.3
   2-Demethylmenaquinone 8 + H+ + NADH -> 2-Demethylmenaquinol 8 + NAD+  (cytosol)
   Genes: (IIA_RS23635 or WP_000215912.1 or WP_001110237.1 or IIA_RS24300 or WP_000950438.1 or WP_000043202.1 or WP_000856597.1 or IIA_RS05670 or IIA_RS23695 or WP_000682076.1 or WP_001048489.1) or IIA_RS14900

22. Nitrate reductase (Ubiquinol-8) (NO3R1), EC 1.7.99.4
   2 H+ [cytosol] + Nitrate [cytosol] + Ubiquinol-8 [cytosol] -> H2O [cytosol] + 2 H+ [extracellular space] + Nitrite [cytosol] + Ubiquinone-8 [cytosol]
   Genes: 1053223.3.1881_1.peg or 1053223.3.1882_2.peg or 1053223.3.1883_4.peg or 1053223.3.1884_3.peg

23. nitrite Reductase (NADH) (NTRIR2x), EC 1.7.1.15
   5 H+ + 3 NADH + Nitrite -> 2 H2O + 3 NAD+ + Ammonium  (cytosol)
   Genes: 1053223.3.1897_52.peg or 1053223.3.1898_49.peg or 1053223.3.5925_52.peg or 1053223.3.5926_49.peg

24. Nitrite reductase (NADP) (NTRIR2y), EC 1.7.1.4
   5 H+ + 3 NADPH + Nitrite -> 2 H2O + 3 NADP+ + Ammonium  (cytosol)
   Genes: 1053223.3.1897_52.peg or 1053223.3.1898_49.peg or 1053223.3.5925_52.peg or 1053223.3.5926_49.peg

25. sn-glycerol 3-phosphate:quinone oxidoreductase (SNG3PQOR)
   Glycerol 3-phosphate + Chinone <-> Dihydroxyacetone phosphate + Hydroquinone  (cytosol)
   Genes: WP_000161764.1 or WP_000672831.1

26. Cytochrome oxidase, proton pump (Menaquinol) (CYOmq), EC 1.10.3.12
   4 H+ [cytosol] + Menaquinol 8 [cytosol] + 0.5 O2 [cytosol] -> H2O [cytosol] + 4 H+ [extracellular space] + Menaquinone 8 [cytosol]
   Genes: 1053223.3.3711_8.peg or 1053223.3.3712_7.peg or 1053223.3.3713_6.peg or 1053223.3.3714_5.peg

27. NADH dehydrogenase (menaquinone-8 & 0 protons) (NADH10), EC 1.6.5.3
   H+ + Menaquinone 8 + NADH -> Menaquinol 8 + NAD+  (cytosol)
   Genes: (WP_000215912.1 or IIA_RS23635 or IIA_RS24300 or WP_001110237.1 or WP_000856597.1 or IIA_RS05670 or WP_000950438.1 or WP_000043202.1 or WP_000682076.1 or WP_001048489.1 or IIA_RS23695) or IIA_RS14900

28. cytochrome oxidase bd (menaquinol-8: 2 protons) (CYTBD2), EC 1.10.3.12
   2 H+ [cytosol] + Menaquinol 8 [cytosol] + 0.5 O2 [cytosol] -> H2O [cytosol] + 2 H+ [extracellular space] + Menaquinone 8 [cytosol]
   Genes: 1053223.3.1693_17.peg or 1053223.3.1694_19.peg or 1053223.3.4582_17.peg or 1053223.3.4583_19.peg or 1053223.3.4960_17.peg or 1053223.3.4961_19.peg

29. NADH dehydrogenase (menaquinone-8 & 2 protons) (NADH7), EC 1.6.5.3
   3 H+ [cytosol] + Menaquinone 8 [cytosol] + NADH [cytosol] -> 2 H+ [extracellular space] + Menaquinol 8 [cytosol] + NAD+ [cytosol]
   Genes: IIA_RS09120 or WP_001175551.1

30. Nitrate reductase (Menaquinol-8) (NO3R2), EC 1.7.99.4
   2 H+ [cytosol] + Menaquinol 8 [cytosol] + Nitrate [cytosol] -> H2O [cytosol] + 2 H+ [extracellular space] + Menaquinone 8 [cytosol] + Nitrite [cytosol]
   Genes: 1053223.3.1881_1.peg or 1053223.3.1882_2.peg or 1053223.3.1883_4.peg or 1053223.3.1884_3.peg